Eremothecium_SEED_model (BioSystemsUM/merlinv4_paper): Glycolysis / Gluconeogenesis
Organism: Toxoplasma gondii ME49
19 reactions and 33 genes.
The model file names no subsystems; reactions are grouped by the subsystem or pathway that their identifiers have in BiGG, VMH, KEGG or MetaCyc, so a group may be only a fragment of its pathway.

- ATP + Oxaloacetate → ADP + CO2 + Phosphoenolpyruvate in the cytosol_0. ATP oxaloacetate carboxy lyase transphosphorylatingphosphoenolpyruvate forming (EC 4.1.1.49), encoded by TGME49_289650 or TGME49_289930.
- Oxaloacetate + ITP ⇌ CO2 + Phosphoenolpyruvate + IDP in the cytosol_0. ITP oxaloacetate carboxy lyase adding ITP phosphoenolpyruvate forming (EC 4.1.1.32), encoded by TGME49_242880.
- ATP + Pyruvate ⇌ ADP + Phosphoenolpyruvate + H+ in the cytosol_0. ATP pyruvate 2 O phosphotransferase (EC 2.7.1.40), encoded by PYKII [TGME49_299070] or PYKI [TGME49_256760].
- 2-Phospho-D-glycerate ⇌ H2O + Phosphoenolpyruvate in the cytosol_0. 2 phospho D glycerate hydro lyase phosphoenolpyruvate forming (EC 4.2.1.11), encoded by TGME49_268860 or TGME49_268850.
- H2O + NAD + Acetaldehyde → NADH + Acetate + 2 H+ in the cytosol_0. Acetaldehyde:NAD+ oxidoreductase (EC 1.2.1.3, 1.2.1.5), encoded by TGME49_267810 or TGME49_255340 or TGME49_209130 or TGME49_222160 or TGME49_219720 or TGME49_236790.
- Oxaloacetate + GTP → CO2 + GDP + Phosphoenolpyruvate in the cytosol_0. GTP oxaloacetate carboxy lyase adding GTPphosphoenolpyruvate forming (EC 4.1.1.32), encoded by TGME49_242880.
- Acetyl-CoA + Dihydrolipoamide ⇌ CoA + S-Acetyldihydrolipoamide in the cytosol_0. acetyl-CoA:enzyme N6-(dihydrolipoyl)lysine S-acetyltransferase (EC 2.3.1.12), encoded by PDHE2 [TGME49_206610] or TGME49_253930 or TGME49_207480 or TGME49_235187.
- Lipoamide + 2-Hydroxyethyl-ThPP ⇌ TPP + S-Acetyldihydrolipoamide in the cytosol_0. 2-(alpha-Hydroxyethyl)thiamine diphosphate:lipoamide (EC 1.2.4.1), encoded by PDHE1B [TGME49_272290] and PDHE1A [TGME49_245670].
- Pyruvate + TPP + H+ → CO2 + 2-Hydroxyethyl-ThPP in the cytosol_0. pyruvate thiamin diphosphate acetaldehydetransferase decarboxylating (EC 1.2.4.1, 2.2.1.6, 4.1.1.1), encoded by PDHE1B [TGME49_272290] and PDHE1A [TGME49_245670].
- ATP + beta-D-Glucose ⇌ ADP + H+ + beta-D-Glucose 6-phosphate in the cytosol_0. ATP beta D glucose 6 phosphotransferase (EC 2.7.1.1, 2.7.1.2), encoded by TGME49_265450.
- beta-D-Glucose 6-phosphate ⇌ D-fructose-6-phosphate in the cytosol_0. beta-D-Glucose 6-phosphate ketol-isomerase (EC 5.3.1.9), encoded by GPI [TGME49_283780].
- D-glucose-6-phosphate ⇌ beta-D-Glucose 6-phosphate in the cytosol_0. alpha-D-Glucose 6-phosphate ketol-isomerase (EC 5.1.3.15, 5.3.1.9), encoded by GPI [TGME49_283780].
- 2-Phospho-D-glycerate ⇌ 3-Phosphoglycerate in the cytosol_0. 2-Phospho-D-glycerate 2,3-phosphomutase (EC 5.4.2.1, 5.4.2.11, 5.4.2.12), encoded by PGMII [TGME49_297060].
- ATP + 3-Phosphoglycerate ⇌ ADP + 1,3-Bisphospho-D-glycerate in the cytosol_0. ATP:3-phospho-D-glycerate 1-phosphotransferase (EC 2.7.2.3), encoded by PGKI [TGME49_318230] or PGKII [TGME49_222020].
- NAD + Phosphate + Glyceraldehyde3-phosphate ⇌ NADH + H+ + 1,3-Bisphospho-D-glycerate in the cytosol_0. D-Glyceraldehyde-3-phosphate:NAD+ oxidoreductase(phosphorylating) (EC 1.2.1.12, 1.2.1.59), encoded by GAPDH2 [TGME49_269190] or GAPDH1 [TGME49_289690].
- H+ + 1,3-Bisphospho-D-glycerate ⇌ DPG in the cytosol_0. 3 phospho D glycerate 1 2 phosphomutase (EC 5.4.2.1, 5.4.2.4), encoded by TGME49_239710 or GPM2 [TGME49_318580].
- NADPH + H+ + 1,3-Bisphospho-D-glycerate → NADP + Phosphate + Glyceraldehyde3-phosphate in the cytosol_0. D-Glyceraldehyde-3-phosphate:NADP+ oxidoreductase(phosphorylating) (EC 1.2.1.13, 1.2.1.59), encoded by TGME49_257480.
- Glyceraldehyde3-phosphate ⇌ Glycerone-phosphate in the cytosol_0. D glyceraldehyde 3 phosphate aldose ketose isomerase (EC 5.3.1.1), encoded by TGME49_263090 or TPI-II [TGME49_233500] or TPI-I [TGME49_225930].
- Glucose-1-phosphate ⇌ D-glucose-6-phosphate in the cytosol_0. alpha-D-Glucose 1-phosphate 1,6-phosphomutase (EC 5.4.2.2, 5.4.2.5), encoded by GPM1 [TGME49_285980].

Genes: TGME49_289650, TGME49_289930, PDHE1B, PDHE1A, TGME49_242880, PYKII, PYKI, GAPDH2, GAPDH1, TGME49_267810, TGME49_255340, TGME49_209130, TGME49_222160, TGME49_219720, TGME49_236790, GPI, TGME49_263090, TPI-II, TPI-I, PDHE2, TGME49_253930, TGME49_207480, TGME49_235187, TGME49_265450, PGKI, PGKII, PGMII, TGME49_268860, TGME49_268850, TGME49_239710, GPM2, TGME49_257480, GPM1